Transport [c, v] in Saccharomyces cerevisiae S288C
Subsystem of The Consensus Genome-Scale Metabolic Model of Yeast (hongzhonglu/digital_cell_course), a genome-scale metabolic model of Saccharomyces cerevisiae S288C. It holds 28 reactions and 5 genes.

1. glycogen vacuolar 'transport' via autophagy
   glycogen [cytoplasm] → glycogen [vacuole]
   Evidence: PMID 11486014
   MetaNetX MNXR100211

2. L-aspartate transport
   H+ [vacuole] + L-aspartate [vacuole] → H+ [cytoplasm] + L-aspartate [cytoplasm]
   Genes: AVT6 [YER119C]
   Evidence: PMID 11274162
   MetaNetX MNXR96106

3. L-glutamate transport
   H+ [vacuole] + L-glutamate [vacuole] → H+ [cytoplasm] + L-glutamate [cytoplasm]
   Genes: AVT6 [YER119C]
   Evidence: PMID 11274162
   MetaNetX MNXR100300

4. putrescine transport
   H+ [vacuole] + putrescine [cytoplasm] ⇌ H+ [cytoplasm] + putrescine [vacuole]
   Genes: TPO1 [YLL028W] or TPO4 [YOR273C]
   Evidence: PMID 11171066
   MetaNetX MNXR103341

5. spermidine transport
   H+ [vacuole] + spermidine [cytoplasm] ⇌ H+ [cytoplasm] + spermidine [vacuole]
   Genes: TPO1 [YLL028W] or TPO4 [YOR273C]
   Evidence: PMID 11171066
   MetaNetX MNXR104497

6. spermine transport
   H+ [vacuole] + spermine [cytoplasm] ⇌ H+ [cytoplasm] + spermine [vacuole]
   Genes: TPO2 [YGR138C] or TPO1 [YLL028W] or TPO4 [YOR273C] or TPO3 [YPR156C]
   Evidence: PMID 11171066
   MetaNetX MNXR104501

7. H+ diffusion
   H+ [cytoplasm] ⇌ H+ [vacuole]
   MetaNetX MNXR100765

8. trehalose vacuolar transport
   trehalose [cytoplasm] ⇌ trehalose [vacuole]
   MetaNetX MNXR104933

9. water diffusion
   H2O [cytoplasm] ⇌ H2O [vacuole]
   MetaNetX MNXR98641

10. L-alanyl-L-glutamate transport in via proton symport
   H+ [cytoplasm] + Ala-Glu [cytoplasm] ⇌ H+ [vacuole] + Ala-Glu [vacuole]
   MetaNetX MNXR101006
   Note: added after the Biolog update (PR #149); rhea:35131;Ala-Glu_N Source

11. Ala-Thr transport via proton symport
   H+ [cytoplasm] + Ala-Thr [cytoplasm] ⇌ H+ [vacuole] + Ala-Thr [vacuole]
   Note: added after the Biolog update (PR #149); Ala-Thr_N Source

12. Gly-Met transport via proton symport
   H+ [cytoplasm] + Gly-Met [cytoplasm] ⇌ H+ [vacuole] + Gly-Met [vacuole]
   MetaNetX MNXR137072
   Note: added after the Biolog update (PR #149); seed:rxn12552;Gly-Met_N Source

13. Gly-Gln transport via proton symport
   H+ [cytoplasm] + Gly-Gln [cytoplasm] ⇌ H+ [vacuole] + Gly-Gln [vacuole]
   MetaNetX MNXR137074
   Note: added after the Biolog update (PR #149); seed:rxn12555;Gly-Gln_N Source

14. Ala-Gln transport via proton symport
   H+ [cytoplasm] + Ala-Gln [cytoplasm] ⇌ H+ [vacuole] + Ala-Gln [vacuole]
   MetaNetX MNXR137087
   Note: added after the Biolog update (PR #149); seed:rxn12568;Ala-Gln_N Source

15. Ala-His transport via proton symport
   H+ [cytoplasm] + Ala-His [cytoplasm] ⇌ H+ [vacuole] + Ala-His [vacuole]
   MetaNetX MNXR137107
   Note: added after the Biolog update (PR #149); seed:rxn12594;Ala-His_N Source

16. ala-L-asp-L transport via proton symport
   H+ [cytoplasm] + Ala-Asp [cytoplasm] ⇌ H+ [vacuole] + Ala-Asp [vacuole]
   MetaNetX MNXR137135
   Note: added after the Biolog update (PR #149); seed:rxn12628;Ala-Asp_N Source

17. Gly-Glu transport via proton symport (cytosol to vacuole)
   H+ [cytoplasm] + Gly-Glu [cytoplasm] ⇌ H+ [vacuole] + Gly-Glu [vacuole]
   Note: added after the Biolog update (PR #149); Gly-Glu_N Source

18. L-methionine transport, vacuoluar
   L-methionine [cytoplasm] ⇌ L-methionine [vacuole]
   Note: added after the Biolog update (PR #149); L-methionine_N Source

19. L-threonine transport, vacuoluar
   L-threonine [cytoplasm] ⇌ L-threonine [vacuole]
   Note: added after the Biolog update (PR #149); L-threonine_N Source

20. Met-Ala transport via proton symport (cytosol to vacuole)
   H+ [cytoplasm] + Met-Ala [cytoplasm] ⇌ H+ [vacuole] + Met-Ala [vacuole]
   Note: added after the Biolog update (PR #149); Met-Ala_N Source

21. Ala-Leu transport via proton symport (cytosol to vacuole)
   H+ [cytoplasm] + Ala-Leu [cytoplasm] ⇌ H+ [vacuole] + Ala-Leu [vacuole]
   Note: added after the Biolog update (PR #149); Ala-Leu_N Source

22. L-alanylglycine transport via proton antiport
   H+ [cytoplasm] + Ala-Gly [cytoplasm] ⇌ H+ [vacuole] + Ala-Gly [vacuole]
   MetaNetX MNXR137133
   Note: added after the Biolog update (PR #149); seed:rxn12625;Ala-Gly_N Source

23. Gly-Asn transport via proton symport
   H+ [cytoplasm] + Gly-Asn [cytoplasm] ⇌ H+ [vacuole] + Gly-Asn [vacuole]
   Note: added after the Biolog update (PR #149); Gly-Asn_N Source

24. L-alanine transport in via proton symport
   H+ [cytoplasm] + L-alanine [cytoplasm] ⇌ H+ [vacuole] + L-alanine [vacuole]
   MetaNetX MNXR95704
   Note: added after the Biolog update (PR #149); rhea:29443;L-alanine_N Source

25. Glycine transport (vacuole)
   H+ [cytoplasm] + L-glycine [cytoplasm] ⇌ H+ [vacuole] + L-glycine [vacuole]
   MetaNetX MNXR100368
   Note: added after the Biolog update (PR #149); rhea:28899;L-glycine_N Source

26. ATP transport, EC 2.7.4.6
   ATP [cytoplasm] + ADP [vacuole] ⇌ ADP [cytoplasm] + ATP [vacuole]
   MetaNetX MNXR96123
   Note: added after Gapfilling (PR #185); rhea:34999; unknown transporter

27. D-mannose 6-phosphate transport
   D-mannose 6-phosphate [cytoplasm] ⇌ D-mannose 6-phosphate [vacuole]
   MetaNetX MNXR101385
   Note: added after Gapfilling (PR #185); seed:rxn08880; unknown transporter

28. polyphosphate transport, v-c
   H+ [vacuole] + polyphosphate [vacuole] ⇌ H+ [cytoplasm] + polyphosphate [cytoplasm]
   Note: Volatile esters and polyphosphate curation (PR #337)